2-Oxocarboxylic acid metabolism - Streptomyces rectiverticillatus
KEGG pathway srk01210
Organism: Streptomyces rectiverticillatus (Prokaryotes > Bacteria > Actinomycetota > Streptomyces)
Projected from a reference pathway through KEGG orthologs, so not all of it need apply to this organism.
Class: Pathway map

2-Oxocarboxylic acids, also called 2-oxo acids and alpha-keto acids, are the most elementary set of metabolites that includes pyruvate (2-oxopropanoate), 2-oxobutanoate, oxaloacetate (2-oxosuccinate) and 2-oxoglutarate. This diagram illustrates the architecture of chain extension and modification reaction modules for 2-oxocarboxylic acids. The chain extension module RM001 is a tricarboxylic pathway where acetyl-CoA derived carbon is used to extend the chain length by one. The chain modification modules RM002 (including RM032) and RM033, together with a reductive amination step (RC00006 or RC00036), generate basic and branched-chain amino acids, respectively. The modification module RM030 is used in the biosynthesis of glucosinolates, a class of plant secondary metabolites, for conversion to oxime followed by addition of thio-glucose moiety. Furthermore, the chain extension from 2-oxoadipate to 2-oxosuberate is followed by coenzyme B biosynthesis in methonogenic archaea.

Valine/isoleucine biosynthesis, pyruvate => valine / 2-oxobutanoate => isoleucine (module M00019, complete in this genome):
1. Pyruvate => (S)-2-Acetolactate. (S)-2-Acetolactate + CO2 <=> 2 Pyruvate (R00226, EC 2.2.1.6). Catalysed by acetolactate synthase I/II/III large subunit: FGW37_23230; acetolactate synthase I/III small subunit: ilvN (FGW37_23235).
2. (S)-2-Acetolactate <=> 3-Hydroxy-3-methyl-2-oxobutanoic acid (R05071, EC 1.1.1.86). Catalysed by ketol-acid reductoisomerase: ilvC (FGW37_23240).
3. 3-Hydroxy-3-methyl-2-oxobutanoic acid => (R)-2,3-Dihydroxy-3-methylbutanoate. (R)-2,3-Dihydroxy-3-methylbutanoate + NADP+ <=> 3-Hydroxy-3-methyl-2-oxobutanoic acid + NADPH + H+ (R04440, EC 1.1.1.86). Catalysed by ketol-acid reductoisomerase: ilvC.
Alternative to steps 2-3: (S)-2-Acetolactate => (R)-2,3-Dihydroxy-3-methylbutanoate. (R)-2,3-Dihydroxy-3-methylbutanoate + NADP+ <=> (S)-2-Acetolactate + NADPH + H+ (R04439, EC 1.1.1.86). Catalysed by ketol-acid reductoisomerase: ilvC.
4. (R)-2,3-Dihydroxy-3-methylbutanoate => 3-Methyl-2-oxobutanoic acid. (R)-2,3-Dihydroxy-3-methylbutanoate <=> 3-Methyl-2-oxobutanoic acid + H2O (R04441, EC 4.2.1.9). Catalysed by dihydroxy-acid dehydratase: ilvD (FGW37_18610).
5. 3-Methyl-2-oxobutanoic acid <=> L-Valine. L-Valine + 2-Oxoglutarate <=> 3-Methyl-2-oxobutanoic acid + L-Glutamate (R01214, EC 2.6.1.42). Catalysed by branched-chain amino acid aminotransferase: FGW37_06235, FGW37_23320.
6. New starting compound: 2-Oxobutanoate => (S)-2-Aceto-2-hydroxybutanoate. Pyruvate + 2-Oxobutanoate <=> (S)-2-Aceto-2-hydroxybutanoate + CO2 (R08648, EC 2.2.1.6). Catalysed by acetolactate synthase I/II/III large subunit: FGW37_23230; acetolactate synthase I/III small subunit: ilvN.
7. (S)-2-Aceto-2-hydroxybutanoate <=> (R)-3-Hydroxy-3-methyl-2-oxopentanoate (R05069, EC 1.1.1.86). Catalysed by ketol-acid reductoisomerase: ilvC.
8. (R)-3-Hydroxy-3-methyl-2-oxopentanoate => (R)-2,3-Dihydroxy-3-methylpentanoate. (R)-2,3-Dihydroxy-3-methylpentanoate + NADP+ <=> (R)-3-Hydroxy-3-methyl-2-oxopentanoate + NADPH + H+ (R05068, EC 1.1.1.86). Catalysed by ketol-acid reductoisomerase: ilvC.
9. (R)-2,3-Dihydroxy-3-methylpentanoate => (S)-3-Methyl-2-oxopentanoic acid. (R)-2,3-Dihydroxy-3-methylpentanoate <=> (S)-3-Methyl-2-oxopentanoic acid + H2O (R05070, EC 4.2.1.9). Catalysed by dihydroxy-acid dehydratase: ilvD.
10. (S)-3-Methyl-2-oxopentanoic acid <=> L-Isoleucine. L-Isoleucine + 2-Oxoglutarate <=> (S)-3-Methyl-2-oxopentanoic acid + L-Glutamate (R02199, EC 2.6.1.42). Catalysed by branched-chain amino acid aminotransferase: FGW37_06235, FGW37_23320.

Citrate cycle, first carbon oxidation, oxaloacetate => 2-oxoglutarate (module M00010, complete in this genome):
1. Oxaloacetate + Acetyl-CoA => Citrate. Citrate + CoA <=> Acetyl-CoA + H2O + Oxaloacetate (R00351, EC 2.3.3.1). Catalysed by citrate synthase: FGW37_03195, FGW37_11510, FGW37_19715, FGW37_24540, FGW37_24545.
2. Citrate => Isocitrate. Citrate <=> cis-Aconitate + H2O (R01325, EC 4.2.1.3). Catalysed by aconitate hydratase A / 2-methylisocitrate dehydratase: acnA (FGW37_03180), acnA (FGW37_25125). Then: Isocitrate <=> cis-Aconitate + H2O (R01900, EC 4.2.1.3). Catalysed by aconitate hydratase A / 2-methylisocitrate dehydratase: acnA. Alternatively: Citrate <=> Isocitrate (R01324, EC 4.2.1.3). Catalysed by aconitate hydratase A / 2-methylisocitrate dehydratase: acnA.
3. Isocitrate => 2-Oxoglutarate. Isocitrate + NADP+ <=> Oxalosuccinate + NADPH + H+ (R01899, EC 1.1.1.42). Catalysed by isocitrate dehydrogenase: FGW37_06425, FGW37_20080. Then: Oxalosuccinate <=> 2-Oxoglutarate + CO2 (R00268, EC 1.1.1.42). Catalysed by isocitrate dehydrogenase: FGW37_06425, FGW37_20080. Alternatively: Isocitrate + NADP+ <=> 2-Oxoglutarate + CO2 + NADPH + H+ (R00267, EC 1.1.1.42). Catalysed by isocitrate dehydrogenase: FGW37_06425, FGW37_20080.

Ornithine biosynthesis, glutamate => ornithine (module M00028, complete in this genome):
1. L-Glutamate => N-Acetyl-L-glutamate. Acetyl-CoA + L-Glutamate <=> CoA + N-Acetyl-L-glutamate (R00259, EC 2.3.1.1). Catalysed by amino-acid N-acetyltransferase: FGW37_18485; glutamate N-acetyltransferase / amino-acid N-acetyltransferase: argJ (FGW37_06405), argJ (FGW37_29580); N-acetylglutamate synthase: FGW37_21370.
2. N-Acetyl-L-glutamate => N-Acetyl-L-glutamate 5-phosphate. ATP + N-Acetyl-L-glutamate <=> ADP + N-Acetyl-L-glutamate 5-phosphate (R02649, EC 2.7.2.8). Catalysed by acetylglutamate kinase: argB (FGW37_06400), argB (FGW37_29585).
3. N-Acetyl-L-glutamate 5-phosphate => N-Acetyl-L-glutamate 5-semialdehyde. N-Acetyl-L-glutamate 5-semialdehyde + Orthophosphate + NADP+ <=> N-Acetyl-L-glutamate 5-phosphate + NADPH + H+ (R03443, EC 1.2.1.38). Catalysed by N-acetyl-gamma-glutamyl-phosphate reductase: FGW37_06410, FGW37_29575.
4. N-Acetyl-L-glutamate 5-semialdehyde => N-Acetylornithine. N-Acetylornithine + 2-Oxoglutarate <=> N-Acetyl-L-glutamate 5-semialdehyde + L-Glutamate (R02283, EC 2.6.1.11). Catalysed by acetylornithine/N-succinyldiaminopimelate aminotransferase: FGW37_06395, FGW37_29590.
5. N-Acetylornithine => L-Ornithine. N-Acetylornithine + L-Glutamate <=> L-Ornithine + N-Acetyl-L-glutamate (R02282, EC 2.3.1.35). Catalysed by glutamate N-acetyltransferase / amino-acid N-acetyltransferase: argJ.

Leucine biosynthesis, 2-oxoisovalerate => 2-oxoisocaproate (module M00432, complete in this genome):
1. 3-Methyl-2-oxobutanoic acid + Acetyl-CoA => alpha-Isopropylmalate. alpha-Isopropylmalate + CoA <=> Acetyl-CoA + 3-Methyl-2-oxobutanoic acid + H2O (R01213, EC 2.3.3.13). Catalysed by 2-isopropylmalate synthase: leuA (FGW37_10550), FGW37_23330.
2. alpha-Isopropylmalate => (2R,3S)-3-Isopropylmalate. alpha-Isopropylmalate <=> 2-Isopropylmaleate + H2O (R03968, EC 4.2.1.33). Catalysed by 3-isopropylmalate/(R)-2-methylmalate dehydratase large subunit: leuC (FGW37_23470); 3-isopropylmalate/(R)-2-methylmalate dehydratase small subunit: leuD (FGW37_23475). Then: (2R,3S)-3-Isopropylmalate <=> 2-Isopropylmaleate + H2O (R04001, EC 4.2.1.33). Catalysed by 3-isopropylmalate/(R)-2-methylmalate dehydratase large subunit: leuC; 3-isopropylmalate/(R)-2-methylmalate dehydratase small subunit: leuD.
3. (2R,3S)-3-Isopropylmalate => 4-Methyl-2-oxopentanoate. (2R,3S)-3-Isopropylmalate + NAD+ <=> (2S)-2-Isopropyl-3-oxosuccinate + NADH + H+ (R04426, EC 1.1.1.85). Catalysed by 3-isopropylmalate dehydrogenase: FGW37_23315. Then: 4-Methyl-2-oxopentanoate + CO2 <=> (2S)-2-Isopropyl-3-oxosuccinate (R01652). Non-enzymatic.

Ectoine biosynthesis, aspartate => ectoine (module M00033, complete in this genome):
1. L-Aspartate => 4-Phospho-L-aspartate. ATP + L-Aspartate <=> ADP + 4-Phospho-L-aspartate (R00480, EC 2.7.2.4). Catalysed by aspartate kinase: FGW37_17765.
2. 4-Phospho-L-aspartate => L-Aspartate 4-semialdehyde. L-Aspartate 4-semialdehyde + Orthophosphate + NADP+ <=> 4-Phospho-L-aspartate + NADPH + H+ (R02291, EC 1.2.1.11). Catalysed by aspartate-semialdehyde dehydrogenase: FGW37_11170, FGW37_17770.
3. L-Aspartate 4-semialdehyde => L-2,4-Diaminobutanoate. L-Glutamate + L-Aspartate 4-semialdehyde <=> 2-Oxoglutarate + L-2,4-Diaminobutanoate (R06977, EC 2.6.1.76). Catalysed by diaminobutyrate-2-oxoglutarate transaminase: ectB (FGW37_07915), FGW37_24365.
4. L-2,4-Diaminobutanoate => N(gamma)-Acetyldiaminobutyrate. L-2,4-Diaminobutanoate + Acetyl-CoA <=> N(gamma)-Acetyldiaminobutyrate + CoA (R06978, EC 2.3.1.178). Catalysed by L-2,4-diaminobutyric acid acetyltransferase: ectA (FGW37_07910).
5. N(gamma)-Acetyldiaminobutyrate => Ectoine. N(gamma)-Acetyldiaminobutyrate <=> H2O + Ectoine (R06979, EC 4.2.1.108). Catalysed by L-ectoine synthase: FGW37_07920.

Isoleucine biosynthesis, pyruvate => 2-oxobutanoate (module M00535, partly present):
1. Pyruvate => (R)-2-Methylmalate. Reaction R07399. No gene is listed for this step.
2. (R)-2-Methylmalate => 2-Methylmaleate. (R)-2-Methylmalate <=> 2-Methylmaleate + H2O (R03896, EC 4.2.1.35). Catalysed by 3-isopropylmalate/(R)-2-methylmalate dehydratase large subunit: leuC; 3-isopropylmalate/(R)-2-methylmalate dehydratase small subunit: leuD.
3. 2-Methylmaleate => D-erythro-3-Methylmalate. 2-Methylmaleate + H2O <=> D-erythro-3-Methylmalate (R03898, EC 4.2.1.35). Catalysed by 3-isopropylmalate/(R)-2-methylmalate dehydratase large subunit: leuC; 3-isopropylmalate/(R)-2-methylmalate dehydratase small subunit: leuD.
4. D-erythro-3-Methylmalate => 2-Oxobutanoate. 2-Oxobutanoate + CO2 + NADH + H+ <=> D-erythro-3-Methylmalate + NAD+ (R00994, EC 1.1.1.85). Catalysed by 3-isopropylmalate dehydrogenase: FGW37_23315.

Further reactions:
2-Oxoglutarate <=> L-Glutamate. L-Alanine + 2-Oxoglutarate <=> Pyruvate + L-Glutamate (R00258, EC 2.6.1.2). Catalysed by alanine-synthesizing transaminase: FGW37_20810.
Links 2-Oxoglutarate + L-Phenylalanine and L-Glutamate + Phenylpyruvate. L-Phenylalanine + 2-Oxoglutarate <=> Phenylpyruvate + L-Glutamate (R00694, EC 2.6.1.1). Catalysed by aspartate aminotransferase: FGW37_14345, FGW37_26145, FGW37_26630.
Links 2-Oxoglutarate + L-Tyrosine and L-Glutamate + 3-(4-Hydroxyphenyl)pyruvate. L-Tyrosine + 2-Oxoglutarate <=> 3-(4-Hydroxyphenyl)pyruvate + L-Glutamate (R00734, EC 2.6.1.1). Catalysed by aspartate aminotransferase: FGW37_14345, FGW37_26145, FGW37_26630.
2-Oxoglutarate => Succinyl-CoA. 2 Reduced ferredoxin + Succinyl-CoA + CO2 + 2 H+ <=> 2 Oxidized ferredoxin + 2-Oxoglutarate + CoA (R01197, EC 1.2.7.11, 1.2.7.3). Catalysed by 2-oxoglutarate/2-oxoacid ferredoxin oxidoreductase subunit alpha: FGW37_14495; 2-oxoglutarate/2-oxoacid ferredoxin oxidoreductase subunit beta: FGW37_14500.
2-Oxoglutarate => Succinyl-CoA. 2-Oxoglutarate + CoA + NAD+ <=> Succinyl-CoA + CO2 + NADH + H+ (R08549, EC 1.2.1.105). Catalysed by dihydrolipoyl dehydrogenase: lpdA (FGW37_09185), lpdA (FGW37_25565); multifunctional 2-oxoglutarate metabolism enzyme: FGW37_22210.
2-Oxoadipate => Glutaryl-CoA. 2-Oxoadipate + CoA + NAD+ <=> Glutaryl-CoA + CO2 + NADH + H+ (R01933, EC 1.2.1.-). Catalysed by dihydrolipoyl dehydrogenase: lpdA.
Pyruvate => Acetyl-CoA. Pyruvate + CoA + NAD+ <=> Acetyl-CoA + CO2 + NADH + H+ (R00209, EC 1.2.1.104). Catalysed by pyruvate dehydrogenase E1 component: aceE (FGW37_01085), aceE (FGW37_10145); dihydrolipoyl dehydrogenase: lpdA; pyruvate dehydrogenase E2 component (dihydrolipoyllysine-residue acetyltransferase): sucB (FGW37_09190).
Pyruvate => Acetyl-CoA. 2 Reduced ferredoxin + Acetyl-CoA + CO2 + 2 H+ <=> 2 Oxidized ferredoxin + Pyruvate + CoA (R01196, EC 1.2.7.11). Catalysed by 2-oxoglutarate/2-oxoacid ferredoxin oxidoreductase subunit alpha: FGW37_14495; 2-oxoglutarate/2-oxoacid ferredoxin oxidoreductase subunit beta: FGW37_14500.
3-Methyl-2-oxobutanoic acid => 2-Methylpropanoyl-CoA. 3-Methyl-2-oxobutanoic acid + CoA + NAD+ <=> 2-Methylpropanoyl-CoA + CO2 + NADH + H+ (R01210, EC 1.2.1.25). Catalysed by 2-oxoisovalerate dehydrogenase E1 component subunit alpha: pdhA (FGW37_16015), pdhA (FGW37_16085); 2-oxoisovalerate dehydrogenase E1 component subunit beta: FGW37_16010, FGW37_16080; dihydrolipoyl dehydrogenase: lpdA; 2-oxoisovalerate dehydrogenase E2 component (dihydrolipoyl transacylase): FGW37_16005, FGW37_16075.
2-Oxobutanoate <=> (S)-2-Aminobutanoate. (S)-2-Aminobutanoate + 2-Oxoglutarate <=> 2-Oxobutanoate + L-Glutamate (R10991, EC 2.6.1.42). Catalysed by branched-chain amino acid aminotransferase: FGW37_06235, FGW37_23320.
(S)-3-Methyl-2-oxopentanoic acid => (S)-2-Methylbutanoyl-CoA. (S)-3-Methyl-2-oxopentanoic acid + CoA + NAD+ <=> (S)-2-Methylbutanoyl-CoA + CO2 + NADH + H+ (R03171, EC 1.2.1.25). Catalysed by 2-oxoisovalerate dehydrogenase E1 component subunit alpha: pdhA; 2-oxoisovalerate dehydrogenase E1 component subunit beta: FGW37_16010, FGW37_16080; dihydrolipoyl dehydrogenase: lpdA; 2-oxoisovalerate dehydrogenase E2 component (dihydrolipoyl transacylase): FGW37_16005, FGW37_16075.
Oxaloacetate <=> L-Aspartate. L-Aspartate + 2-Oxoglutarate <=> Oxaloacetate + L-Glutamate (R00355, EC 2.6.1.1). Catalysed by aspartate aminotransferase: FGW37_14345, FGW37_26145, FGW37_26630.
alpha-Isopropylmalate => (2R,3S)-3-Isopropylmalate. (2R,3S)-3-Isopropylmalate <=> alpha-Isopropylmalate (R10170, EC 4.2.1.33). Catalysed by 3-isopropylmalate/(R)-2-methylmalate dehydratase large subunit: leuC; 3-isopropylmalate/(R)-2-methylmalate dehydratase small subunit: leuD.
(2R,3S)-3-Isopropylmalate => 4-Methyl-2-oxopentanoate. (2R,3S)-3-Isopropylmalate + NAD+ <=> 4-Methyl-2-oxopentanoate + CO2 + NADH + H+ (R10052, EC 1.1.1.85). Catalysed by 3-isopropylmalate dehydrogenase: FGW37_23315.
4-Methyl-2-oxopentanoate <=> L-Leucine. L-Leucine + 2-Oxoglutarate <=> 4-Methyl-2-oxopentanoate + L-Glutamate (R01090, EC 2.6.1.42). Catalysed by branched-chain amino acid aminotransferase: FGW37_06235, FGW37_23320.
4-Methyl-2-oxopentanoate => 3-Methylbutanoyl-CoA. 4-Methyl-2-oxopentanoate + CoA + NAD+ <=> 3-Methylbutanoyl-CoA + CO2 + NADH + H+ (R01651, EC 1.2.1.25). Catalysed by 2-oxoisovalerate dehydrogenase E1 component subunit alpha: pdhA; 2-oxoisovalerate dehydrogenase E1 component subunit beta: FGW37_16010, FGW37_16080; dihydrolipoyl dehydrogenase: lpdA; 2-oxoisovalerate dehydrogenase E2 component (dihydrolipoyl transacylase): FGW37_16005, FGW37_16075.
2-(2'-Methylthio)ethylmalic acid <=> 3-(2'-Methylthio)ethylmalic acid (R08620, EC 4.2.1.170). Catalysed by 3-isopropylmalate/(R)-2-methylmalate dehydratase large subunit: leuC.
Links 2-Oxo-5-methylthiopentanoic acid and Homomethionine. 2-Oxo-5-methylthiopentanoic acid + L-Amino acid <=> Homomethionine + 2-Oxo acid (R08622, EC 2.6.1.-). Catalysed by branched-chain amino acid aminotransferase: FGW37_06235, FGW37_23320.
2-(3'-Methylthio)propylmalic acid <=> 3-(3'-Methylthio)propylmalic acid (R08624, EC 4.2.1.170). Catalysed by 3-isopropylmalate/(R)-2-methylmalate dehydratase large subunit: leuC.
Links 2-Oxo-6-methylthiohexanoic acid and Dihomomethionine. 2-Oxo-6-methylthiohexanoic acid + L-Amino acid <=> Dihomomethionine + 2-Oxo acid (R08626, EC 2.6.1.-). Catalysed by branched-chain amino acid aminotransferase: FGW37_06235, FGW37_23320.
2-(4'-Methylthio)butylmalic acid <=> 3-(4'-Methylthio)butylmalic acid (R08628, EC 4.2.1.170). Catalysed by 3-isopropylmalate/(R)-2-methylmalate dehydratase large subunit: leuC.
2-(5'-Methylthio)pentylmalic acid <=> 3-(5'-Methylthio)pentylmalic acid (R08634, EC 4.2.1.170). Catalysed by 3-isopropylmalate/(R)-2-methylmalate dehydratase large subunit: leuC.
2-(6'-Methylthio)hexylmalic acid <=> 3-(6'-Methylthio)hexylmalic acid (R08641, EC 4.2.1.170). Catalysed by 3-isopropylmalate/(R)-2-methylmalate dehydratase large subunit: leuC.
2-(7'-Methylthio)heptylmalic acid <=> 3-(7'-Methylthio)heptylmalic acid (R08645, EC 4.2.1.170). Catalysed by 3-isopropylmalate/(R)-2-methylmalate dehydratase large subunit: leuC.

Modules complete in this genome:
Valine/isoleucine biosynthesis, pyruvate => valine / 2-oxobutanoate => isoleucine (M00019)
Ornithine biosynthesis, glutamate => ornithine (M00028)
Ectoine biosynthesis, aspartate => ectoine (M00033)
Citrate cycle, first carbon oxidation, oxaloacetate => 2-oxoglutarate (M00010)
Citrate cycle, second carbon oxidation, 2-oxoglutarate => oxaloacetate (M00011)
Leucine biosynthesis, 2-oxoisovalerate => 2-oxoisocaproate (M00432)
Pyruvate oxidation, pyruvate => acetyl-CoA (M00307)
